One subsystem of bin.1.orig (franciscozorrilla/metaGEM), a genome-scale metabolic model of an organism or community that the file does not name: 14 reactions and 3 genes.
The model file names no subsystems; reactions are grouped by the subsystem or pathway that their identifiers have in BiGG, VMH, KEGG or MetaCyc, so a group may be only a fragment of its pathway.

1. Acetolactate synthase, EC 2.2.1.6
   H+ + 2 Pyruvate → (S)-2-Acetolactate + CO2  (cytosol)

2. Ketol-acid reductoisomerase (2,3-dihydroxy-3-methylbutanoate), EC 1.1.1.86
   (R)-2,3-Dihydroxy-3-methylbutanoate + NADP+ ⇌ (S)-2-Acetolactate + H+ + NADPH  (cytosol)

3. Dihydroxy-acid dehydratase (2,3-dihydroxy-3-methylbutanoate), EC 4.2.1.9
   (R)-2,3-Dihydroxy-3-methylbutanoate → 3-Methyl-2-oxobutanoate + H2O  (cytosol)
   Genes: NODE_4_length_137400_cov_6_939452

4. 2-isopropylmalate synthase, EC 2.3.3.13
   3-Methyl-2-oxobutanoate + Acetyl-CoA + H2O → 3-Carboxy-3-hydroxy-4-methylpentanoate + CoA + H+  (cytosol)
   Genes: NODE_10_length_107001_cov_7_145008

5. 2-isopropylmalate hydratase, EC 4.2.1.33
   2-Isopropylmaleate + H2O ⇌ 3-Carboxy-3-hydroxy-4-methylpentanoate  (cytosol)
   Genes: NODE_22_length_39291_cov_7_789530

6. Isoleucine transaminase, EC 2.6.1.42
   2-Oxoglutarate + L-Isoleucine ⇌ (S)-3-Methyl-2-oxopentanoate + L-Glutamate  (cytosol)

7. Leucine transaminase, EC 2.6.1.67
   2-Oxoglutarate + L-Leucine ⇌ 4-Methyl-2-oxopentanoate + L-Glutamate  (cytosol)

8. 3-isopropylmalate dehydrogenase, EC 1.1.1.85
   3-Carboxy-2-hydroxy-4-methylpentanoate + NAD+ → 3-Carboxy-4-methyl-2-oxopentanoate + H+ + NADH  (cytosol)

9. 2-Oxo-4-methyl-3-carboxypentanoate decarboxylation, EC 1.1.1.85
   3-Carboxy-4-methyl-2-oxopentanoate + H+ → 4-Methyl-2-oxopentanoate + CO2  (cytosol)
   Genes: none (spontaneous)

10. 3-isopropylmalate dehydratase, EC 4.2.1.33
   3-Carboxy-2-hydroxy-4-methylpentanoate ⇌ 2-Isopropylmaleate + H2O  (cytosol)
   Genes: NODE_22_length_39291_cov_7_789530

11. L-threonine deaminase, EC 4.3.1.19
   L-Threonine → 2-Oxobutanoate + Ammonium  (cytosol)

12. 2-aceto-2-hydroxybutanoate synthase, EC 2.2.1.6
   2-Oxobutanoate + H+ + Pyruvate → (S)-2-Aceto-2-hydroxybutanoate + CO2  (cytosol)

13. Ketol-acid reductoisomerase (2-Acetolactate), EC 1.1.1.86
   (S)-2-Aceto-2-hydroxybutanoate + H+ + NADPH ⇌ (R)-2,3-Dihydroxy-3-methylpentanoate + NADP+  (cytosol)

14. Dihydroxy-acid dehydratase (2,3-dihydroxy-3-methylpentanoate), EC 4.2.1.9
   (R)-2,3-Dihydroxy-3-methylpentanoate → (S)-3-Methyl-2-oxopentanoate + H2O  (cytosol)
   Genes: NODE_4_length_137400_cov_6_939452

Genes: NODE_4_length_137400_cov_6_939452, NODE_22_length_39291_cov_7_789530, NODE_10_length_107001_cov_7_145008

Subsystem: Valine, leucine, and isoleucine metabolism